AGORA 1.03 Bifidobacterium longum DJO10A: Pyrimidine synthesis
Organism: Bifidobacterium longum DJO10A
11 reactions and 17 genes.

reaction | equation | compartment | EC | gene rule | PMID
Carbamoyl-Phosphate Synthase (Glutamine-Hydrolysing) | 2 ATP + L-glutamine + H2O + Bicarbonate -> 2 ADP + Carbamoyl phosphate + L-glutamate(1-) + 2 H+ + phosphate | cytosol | 6.3.5.5 | 6666666.58915.peg.106 and 6666666.58915.peg.105 | -
aspartate carbamoyltransferase | L-aspartate(1-) + Carbamoyl phosphate -> N-Carbamoyl-L-aspartate + H+ + phosphate | cytosol | 2.1.3.2 | 205913.11.peg.243 | -
Dihydroorotase | (S)-dihydroorotate + H2O <-> N-Carbamoyl-L-aspartate + H+ | cytosol | 3.5.2.3 | 6666666.58915.peg.560 | -
CTP Synthase (Glutamine) | ATP + L-glutamine + H2O + UTP -> ADP + CTP + L-glutamate(1-) + 2 H+ + phosphate | cytosol | 6.3.4.2 | 6666666.58915.peg.641 | -
dihydoorotic acid dehydrogenase (quinone8) | (S)-dihydroorotate + Ubiquinone-8 -> Orotate + Ubiquinol-8 | cytosol | - | (6666666.58915.peg.1015 or 6666666.58915.peg.1654) or (6666666.58915.peg.558 and 6666666.58915.peg.557) | -
Orotidine-5-phosphate pyrophosphate phosphoribosyltransferase | Orotate + 5-Phospho-alpha-D-ribose 1-diphosphate -> Orotidine 5-phosphate + Diphosphate | cytosol | - | 6666666.58915.peg.556 | -
Orotidine-5-Phosphate Decarboxylase | H+ + Orotidine 5-phosphate -> CO2 + UMP | cytosol | 4.1.1.23 | 6666666.58915.peg.107 or 6666666.58915.peg.559 | -
dihydroorotic acid (menaquinone-8) | (S)-dihydroorotate + Menaquinone 8 -> Menaquinol 8 + Orotate | cytosol | - | 205913.11.peg.247 and 6666666.58915.peg.557 | -
Fumarate dependent DHORD | (S)-dihydroorotate + Fumarate -> Orotate + Succinate | cytosol | 1.3.98.1 | 6666666.58915.peg.1654 or 6666666.58915.peg.1015 | -
(S)-Dihydroorotateoxygen oxidoreductase | (S)-dihydroorotate + O2 -> Hydrogen peroxide + Orotate | cytosol | 1.3.99.11 | (6666666.58915.peg.1015 or 6666666.58915.peg.1654) or (6666666.58915.peg.558 and 6666666.58915.peg.557) | -
yUMP synthetase | alpha-D-Ribose 5-phosphate + uracil <-> H2O + Pseudouridine 5-phosphate | cytosol | - | (6666666.58915.peg.1796 and 6666666.58915.peg.1806) or (6666666.58915.peg.166 and 6666666.58915.peg.487) | -